L-arginine biosynthesis II (acetyl cycle) in an organism or community that the file does not name
Subsystem of MAG9 (Sahak212/metabolic_models), a genome-scale metabolic model of an organism or community that the file does not name. It holds 11 reactions and 18 genes.

reaction | equation | compartment | EC | gene rule | PMID
L-Glutamine amidohydrolase | H2O + L-Glutamine -> NH3 + L-Glutamate | cytosol | 6.3.5.5, 2.7.2.9 | contig_201_pilon_pilon_524757_527957 and contig_201_pilon_pilon_523621_524664 and contig_201_pilon_pilon_285994_286671 | -
Acetyl-CoA:L-glutamate N-acetyltransferase | L-Glutamate + Acetyl-CoA -> H+ + CoA + N-Acetyl-L-glutamate | cytosol | 2.3.1.1 | contig_24_pilon_pilon_36922_35759 or contig_461_pilon_pilon_43377_44540 | -
ATP:N-acetyl-L-glutamate 5-phosphotransferase | ATP + N-Acetyl-L-glutamate <-> ADP + n-acetylglutamyl-phosphate | cytosol | 2.7.2.8 | contig_24_pilon_pilon_35728_34862 or contig_461_pilon_pilon_44568_45434 | -
N-acetyl-L-glutamate-5-semialdehyde:NADP+ 5-oxidoreductase (phosphrylating) | Phosphate + NADP + 2-Acetamido-5-oxopentanoate <-> H+ + NADPH + n-acetylglutamyl-phosphate | cytosol | 1.2.1.38 | contig_24_pilon_pilon_38214_37183 or contig_461_pilon_pilon_42214_43203 | -
N2-Acetyl-L-ornithine:L-glutamate N-acetyltransferase | L-Glutamate + N-Acetylornithine -> N-Acetyl-L-glutamate + Ornithine | cytosol | 2.3.1.35 | contig_24_pilon_pilon_36922_35759 or contig_461_pilon_pilon_43377_44540 | -
Carbamoyl-phosphate:L-ornithine carbamoyltransferase | Carbamoylphosphate + Ornithine <-> Phosphate + H+ + Citrulline | cytosol | 2.1.3.3 | (contig_24_pilon_pilon_33474_32569 or contig_461_pilon_pilon_46832_47737) and contig_422_pilon_pilon_75737_76738 | -
L-Citrulline:L-aspartate ligase (AMP-forming) | ATP + L-Aspartate + Citrulline -> PPi + 2 H+ + AMP + L-Argininosuccinate | cytosol | 6.3.4.5 | contig_201_pilon_pilon_736558_737271 or contig_201_pilon_pilon_737302_738534 or contig_24_pilon_pilon_32425_31229 | -
2-(Nomega-L-arginino)succinate arginine-lyase (fumarate-forming) | L-Argininosuccinate <-> L-Arginine + Fumarate | cytosol | 4.3.2.1 | contig_24_pilon_pilon_31198_29831 | -
N2-Acetyl-L-ornithine:2-oxoglutarate aminotransferase | 2-Oxoglutarate + N-Acetylornithine <-> L-Glutamate + 2-Acetamido-5-oxopentanoate | cytosol | 2.6.1.11, 2.6.1.69 | contig_422_pilon_pilon_101160_99958 or contig_461_pilon_pilon_45569_46699 | -
hydrogen-carbonate:L-glutamine amido-ligase (ADP-forming, carbamate-phosphorylating) | H2O + 2 ATP + L-Glutamine + H2CO3 -> Phosphate + 2 H+ + 2 ADP + L-Glutamate + Carbamoylphosphate | cytosol | 6.3.5.5, 2.7.2.9 | contig_201_pilon_pilon_524757_527957 and contig_201_pilon_pilon_523621_524664 | -
rxn07456 | NH3 + 2 ATP + H2CO3 -> Phosphate + 2 H+ + 2 ADP + Carbamoylphosphate | cytosol | 6.3.5.5, 2.7.2.9 | contig_201_pilon_pilon_524757_527957 and contig_201_pilon_pilon_523621_524664 | -